Pathway: Biosynthesis of various antibiotics - Streptomyces sp. S1D4-11
KEGG pathway stsd00998
Organism: Streptomyces sp. S1D4-11 (Prokaryotes > Bacteria > Actinomycetota > Streptomyces)
Derived from the reference map by orthology, which does not show that the pathway is active here.
Class: Metabolism > Biosynthesis of other secondary metabolites

Reactions:
- trans,trans-Farnesyl diphosphate => Pentalenene. trans,trans-Farnesyl diphosphate <=> Pentalenene + Diphosphate (R02305, EC 4.2.3.7). Catalysed by pentalenene synthase: HEP87_03355, HEP87_07450.
- Anthraniloyl-CoA => 2-Methylquinolin-4-ol. Anthraniloyl-CoA + 2 Malonyl-CoA <=> 2-Methylquinolin-4-ol + 3 CO2 + 3 CoA (R12049, EC 2.3.1.-). Catalysed by acyl carrier protein: HEP87_02230, HEP87_18630, HEP87_37930, HEP87_39170, HEP87_40170, HEP87_59025.
- L-Aspartate => (2S)-2-Nitrobutanedioate. L-Aspartate + 3 NADPH + 3 H+ + 3 Oxygen <=> (2S)-2-Nitrobutanedioate + 3 NADP+ + 4 H2O (R12907, EC 1.14.13.248). Catalysed by L-aspartate N-monooxygenase (nitrosuccinate-forming): HEP87_18270.
- O-Phospho-L-serine => N-[(2S)-2-Amino-2-carboxyethyl]-L-glutamate. O-Phospho-L-serine + L-Glutamate <=> N-[(2S)-2-Amino-2-carboxyethyl]-L-glutamate + Orthophosphate (R11705, EC 2.5.1.140). Catalysed by N-(2-amino-2-carboxyethyl)-L-glutamate synthase: sbnA (HEP87_35140).
